Path2Models BMID000000142523: Zeatin biosynthesis
Organism: Helicobacter pylori (strain F32)
1 reaction and 1 gene.
The model assigns no subsystems; reactions are grouped by the KEGG pathway of their KEGG reaction, so a group may be only a fragment of its pathway. Arrows are two-way because the pipeline did not curate directions.

- Dimethylallyl diphosphate + polynucleotide <=> diphosphate(3-) + tRNA containing 6-isopentenyladenosine in the intracellular. delta2-isopentenyl-diphosphate:tRNA isopentenyltransferase (EC 2.5.1.75, 2.5.1.8), encoded by HPF32_1301.